One subsystem of Path2Models BMID000000140562, a genome-scale metabolic model of Geobacter sulfurreducens (strain ATCC 51573 / DSM 12127 / PCA): 1 reaction and 4 genes.
The model assigns no subsystems; reactions are grouped by the KEGG pathway of their KEGG reaction, so a group may be only a fragment of its pathway. Arrows are two-way because the pipeline did not curate directions.

1. Acetyl-CoA:carbon-dioxide ligase (ADP-forming), EC 6.4.1.2
   H(+) + malonyl-CoA(5-) + ADP + phosphate ⇌ acetyl-CoA(4-) + ATP + bicarbonate  (intracellular)
   Genes: GSU1402 or GSU2019 or GSU2020 or GSU2370
   KEGG R00742

Genes: GSU1402, GSU2019, GSU2020, GSU2370

Subsystem: Tetracycline biosynthesis